phaeogem Ectocarpus sp2 MALE: Reactions with no subsystem (part 13 of 13)
Organism: Ectocarpus
1085 reactions and 3559 genes.

reaction | equation | compartment | EC | gene rule | PMID
phosphodiesterase I | a double-stranded oligonucleotide + H2O → a double-stranded oligonucleotide + a nucleoside 5'-monophosphate | cytosol | - | (Ecto_sp2_M_contig1965_5345_1) or (Ecto_sp2_M_contig238_6633_1) or (Ecto_sp2_M_contig106_472_1) or (Ecto_sp2_M_contig13622_2575_1 and Ecto_sp2_M_contig9227_16171_1) or (Ecto_sp2_M_contig1209_1581_1) or (Ecto_sp2_M_contig9227_16171_1) or (Ecto_sp2_M_contig678_13752_1) or (Ecto_sp2_M_contig3612_9265_1) | -
3.2.1.39-RXN | a 1,3-β-D-glucan + H2O → a 1,3-β-D-glucan + D-glucopyranose | cytosol | - | (Ecto_sp2_M_contig9851_16724_1) or (Ecto_sp2_M_contig196_5328_1) or (Ecto_sp2_M_contig1839_4902_1) or (Ecto_sp2_M_contig2539_7064_1 and Ecto_sp2_M_contig1076_608_1) | -
glucan exo-1,3-beta-glucosidase | a 1,3-β-D-glucan + H2O → a 1,3-β-D-glucan + α-D-glucopyranose | cytosol | - | (Ecto_sp2_M_contig1925_5199_1) or (Ecto_sp2_M_contig14798_3259_1) or (Ecto_sp2_M_contig17163_4390_1) | -
3.2.1.59-RXN | a 1,3-α-D-glucan + H2O → a 1,3-α-D-glucan + D-glucopyranose | cytosol | - | (Ecto_sp2_M_contig4363_10451_1 and Ecto_sp2_M_contig1102_812_1) or (Ecto_sp2_M_contig2912_7906_1) or (Ecto_sp2_M_contig4803_11087_1) or (Ecto_sp2_M_contig3966_9858_1) or (Ecto_sp2_M_contig2631_7293_1) or (Ecto_sp2_M_contig5529_12143_1) or (Ecto_sp2_M_contig1102_812_1) or (Ecto_sp2_M_contig4048_9998_1) or (Ecto_sp2_M_contig5652_12309_1) or (Ecto_sp2_M_contig4363_10451_1) or (Ecto_sp2_M_contig3442_8951_1) or (Ecto_sp2_M_contig8435_15439_1) | -
3.2.1.84-RXN | a 1,3-α-D-glucan + H2O → a 1,3-α-D-glucan + D-glucopyranose | cytosol | - | (Ecto_sp2_M_contig3300_8708_1) or (Ecto_sp2_M_contig7251_14263_1) or (Ecto_sp2_M_contig4612_10814_1) | -
ALPHA-13-GLUCAN-SYNTHASE-RXN | UDP-α-D-glucose + a 1,3-α-D-glucan → a 1,3-α-D-glucan + UDP | cytosol | - | Ecto_sp2_M_contig1768_4624_1 | -
ATP phosphohydrolase (protein-secreting) | a myosin-actin complex + ATP + H2O → a myosin-actin complex + ADP + phosphate + H+ | cytosol | - | (Ecto_sp2_M_contig4376_10472_1) or (Ecto_sp2_M_contig5584_12219_1) or (Ecto_sp2_M_contig2256_6313_1) or (Ecto_sp2_M_contig10581_460_1) or (Ecto_sp2_M_contig5250_11757_1) or (Ecto_sp2_M_contig12340_1734_1) or (Ecto_sp2_M_contig8209_15193_1) or (Ecto_sp2_M_contig3856_9677_1) or (Ecto_sp2_M_contig710_14109_1 and Ecto_sp2_M_contig5584_12219_1) or (Ecto_sp2_M_contig5250_11757_1 and Ecto_sp2_M_contig164_4033_1 and Ecto_sp2_M_contig8209_15193_1) or (Ecto_sp2_M_contig710_14109_1) or (Ecto_sp2_M_contig2921_7933_1) or (Ecto_sp2_M_contig4131_10130_1) or (Ecto_sp2_M_contig6891_13873_1) or (Ecto_sp2_M_contig5595_12238_1) or (Ecto_sp2_M_contig5856_12580_1) or (Ecto_sp2_M_contig258_7172_1) or (Ecto_sp2_M_contig400_9925_1) or (Ecto_sp2_M_contig258_7173_1 and Ecto_sp2_M_contig258_7174_1) | -
plus-end-directed microtubule motor | a kinesin-microtubules complex + ATP + H2O → a kinesin-microtubules complex + ADP + phosphate + H+ | cytosol | - | (Ecto_sp2_M_contig1982_5402_1) or (Ecto_sp2_M_contig417_10183_1) or (Ecto_sp2_M_contig776_14758_1) or (Ecto_sp2_M_contig626_13097_1) or (Ecto_sp2_M_contig308_8277_1) or (Ecto_sp2_M_contig308_8278_1) or (Ecto_sp2_M_contig2240_6276_1) or (Ecto_sp2_M_contig4573_10756_1) or (Ecto_sp2_M_contig1276_2007_1) or (Ecto_sp2_M_contig308_8279_1) or (Ecto_sp2_M_contig2084_5752_1 and Ecto_sp2_M_contig3618_9275_1 and Ecto_sp2_M_contig2084_5754_1) or (Ecto_sp2_M_contig189_5079_1) or (Ecto_sp2_M_contig1706_4341_1) or (Ecto_sp2_M_contig9581_16487_1) or (Ecto_sp2_M_contig3999_9908_1) or (Ecto_sp2_M_contig2681_7406_1 and Ecto_sp2_M_contig2681_7407_1) | -
minus-end-directed microtubule motor | a kinesin-microtubules complex + ATP + H2O → a kinesin-microtubules complex + ADP + phosphate + H+ | cytosol | - | (Ecto_sp2_M_contig28_7654_1 and Ecto_sp2_M_contig301_8149_1) or (Ecto_sp2_M_contig308_8277_1) or (Ecto_sp2_M_contig1054_425_1) or (Ecto_sp2_M_contig2038_5586_1) or (Ecto_sp2_M_contig308_8278_1) or (Ecto_sp2_M_contig4542_10718_1) or (Ecto_sp2_M_contig659_13521_1) or (Ecto_sp2_M_contig77_14698_1) or (Ecto_sp2_M_contig301_8150_1) or (Ecto_sp2_M_contig4647_10866_1) or (Ecto_sp2_M_contig77_14699_1) or (Ecto_sp2_M_contig1505_3376_1) or (Ecto_sp2_M_contig659_13520_1) or (Ecto_sp2_M_contig1571_3721_1) or (Ecto_sp2_M_contig2240_6276_1) or (Ecto_sp2_M_contig301_8149_1) or (Ecto_sp2_M_contig1571_3721_1 and Ecto_sp2_M_contig1505_3376_1) or (Ecto_sp2_M_contig652_13436_1) or (Ecto_sp2_M_contig3_8117_1) or (Ecto_sp2_M_contig28_7654_1) or (Ecto_sp2_M_contig28_7653_1) or (Ecto_sp2_M_contig4189_10218_1) or (Ecto_sp2_M_contig2517_7008_1 and Ecto_sp2_M_contig4343_10428_1) or (Ecto_sp2_M_contig4616_10818_1) or (Ecto_sp2_M_contig221_6179_1) or (Ecto_sp2_M_contig396_9849_1) or (Ecto_sp2_M_contig13_2189_1) or (Ecto_sp2_M_contig3489_9024_1) or (Ecto_sp2_M_contig2618_7264_1) or (Ecto_sp2_M_contig1238_1757_1) or (Ecto_sp2_M_contig4343_10428_1) or (Ecto_sp2_M_contig3_8118_1) or (Ecto_sp2_M_contig1054_427_1) or (Ecto_sp2_M_contig605_12844_1) or (Ecto_sp2_M_contig4189_10218_1 and Ecto_sp2_M_contig207_5703_1) or (Ecto_sp2_M_contig652_13434_1) or (Ecto_sp2_M_contig2329_6503_1) or (Ecto_sp2_M_contig5360_11915_1) or (Ecto_sp2_M_contig1463_3169_1) or (Ecto_sp2_M_contig3111_8353_1) | -
ATP phosphohydrolase (protein-secreting) | a membrane compartment + ATP + H2O → 2 a membrane compartment + ADP + phosphate + H+ | cytosol | - | (Ecto_sp2_M_contig8566_15569_1) or (Ecto_sp2_M_contig802_15021_1) or (Ecto_sp2_M_contig9683_16573_1) or (Ecto_sp2_M_contig16961_4295_1) | -
acyl-[acyl-carrier protein]:O-(2-acyl-sn-glycero-3-phospho)-ethanolamine O-acyltransferase | an acyl-[acyl-carrier protein] + a 1-lysophosphatidylethanolamine ⇌ a soluble [acyl-carrier protein] + a phosphatidylethanolamine | cytosol | - | predicted_P_wetherbeei_contig27928_1_1_vs_Ecto-sp2_M_contig26843 | -
long-chain fatty acid [acyl-carrier-protein] ligase | tetradecanoate + a soluble [acyl-carrier protein] + ATP → diphosphate + a myristoyl-[acp] + AMP | cytosol | - | Ecto_sp2_M_contig648_13384_1 | -
medium-chain fatty acid-CoA ligase | a (2E)-unsaturated fatty acid + a soluble [acyl-carrier protein] + ATP → AMP + diphosphate + a (2E)-unsaturated fatty acyl-[acp] | cytosol | - | Ecto_sp2_M_contig15954_3841_1 | -
medium-chain fatty acid-CoA ligase | a (3R)-3-isocyanyl-fatty acid + a soluble [acyl-carrier protein] + ATP → a (3R)-3-isocyanyl-fatty acyl-[acp] + AMP + diphosphate | cytosol | - | Ecto_sp2_M_contig15954_3841_1 | -
RXN0-6952 | a phosphatidylethanolamine + H2O → a 1-lysophosphatidylethanolamine + a fatty acid + H+ | cytosol | - | (Ecto_sp2_M_contig5477_12068_1) or (Ecto_sp2_M_contig3658_9339_1) or (Ecto_sp2_M_contig7351_14365_1) or (Ecto_sp2_M_contig5893_12639_1) | -
RXN-19311 | a 1-lysophosphatidylethanolamine + H2O → a carboxylate + sn-glycero-3-phosphoethanolamine + H+ | cytosol | - | Ecto_sp2_M_contig4211_10255_1 | -
MALTODEXGLUCOSID-RXN | a (1→4)-α-D-glucan + H2O → a (1→4)-α-D-glucan + D-glucopyranose | cytosol | - | (Ecto_sp2_M_contig719_14194_1) or (Ecto_sp2_M_contig7251_14263_1) | -
RXN-1827 | a (1→4)-α-D-glucan + H2O → a (1→4)-α-D-glucan + β-maltose | cytosol | - | (Ecto_sp2_M_contig2975_8050_1) or (Ecto_sp2_M_contig3670_9360_1 and Ecto_sp2_M_contig2975_8050_1) or (Ecto_sp2_M_contig3670_9360_1) | -
(1->4)-alpha-D-glucan:(1->4)-alpha-D-glucan 6-alpha-D-[(1->4)-alpha-D-glucano]-transferase | a (1→4)-α-D-glucan → starch | cytosol | - | Ecto_sp2_M_contig1549_3602_1 | -
LCMT1 | S-adenosyl-L-methionine + a [phosphatase 2A protein] C-terminal L-leucine → S-adenosyl-L-homocysteine + a [phosphatase 2A protein] C-terminal L-leucine methyl ester | cytosol | - | Ecto_sp2_M_contig4435_10570_1 | -
PME-1 | a [phosphatase 2A protein] C-terminal L-leucine methyl ester + H2O → a [phosphatase 2A protein] C-terminal L-leucine + methanol + H+ | cytosol | - | (Ecto_sp2_M_contig2700_7455_1) or (Ecto_sp2_M_contig3060_8248_1) or (Ecto_sp2_M_contig11678_1274_1) | -
menaquinol-cytochrome c reductase | a menaquinol [cytosol] + 2 an oxidized c-type cytochrome [extracellular] → a menaquinone [cytosol] + 2 H+ [extracellular] + 2 a reduced c-type cytochrome [extracellular] | several | - | (Ecto_sp2_M_contig8061_15058_1) or (Ecto_sp2_M_contig7329_14337_1) or (Ecto_sp2_M_contig2130_5914_1) or (Ecto_sp2_M_contig15849_3786_1) or (Ecto_sp2_M_contig1068_535_1) or (Ecto_sp2_M_contig1797_4739_1) | -
RXN-20991 | a menaquinone + NADH + H+ → a menaquinol + NAD+ | cytosol | - | (Ecto_sp2_M_contig6974_13963_1) or (Ecto_sp2_M_contig153_3507_1) or (Ecto_sp2_M_contig10696_548_1) or (Ecto_sp2_M_contig6220_13056_1) | -
RXN0-6554 | (S)-dihydroorotate + a menaquinone → orotate + a menaquinol | cytosol | - | (predicted_Ecto_sp5_F_contig7243_14584_1_vs_Ecto-sp2_M_contig2184) or (predicted_S_firma_M_contig9880_20866_1_vs_Ecto-sp2_M_contig2184) | -
RXN0-5388 | NADH + a menaquinone + H+ → a menaquinol + NAD+ | cytosol | - | (Ecto_sp2_M_contig6220_13056_1) or (Ecto_sp2_M_contig6974_13963_1) or (Ecto_sp2_M_contig153_3507_1) or (Ecto_sp2_M_contig10696_548_1) | -
RXN-16481 | palmitoleoyl-CoA + a [Wnt protein]-L-serine → CoA + a [Wnt protein]-O-palmitoleoyl-L-serine | cytosol | - | (predicted_Ecto_sp9_F_contig841_16575_1_vs_Ecto-sp2_M_contig340) or (predicted_Ecto_sp6_S_contig3_9022_1_vs_Ecto-sp2_M_contig340) or (predicted_Ecto_sp5_F_contig1683_3822_1_vs_Ecto-sp2_M_contig340) | -
RXN-16482 | a [Wnt protein]-O-palmitoleoyl-L-serine + H2O → a [Wnt protein]-L-serine + palmitoleate + H+ | cytosol | - | Ecto_sp2_M_contig16_3861_1 | -
D-Mannitol:NAD+ 2-oxidoreductase | chitin + H2O → chitin + N-Acetyl-D-glucosamine | cytosol | - | Ecto_sp2_M_contig4572_10752_1 | -